A KEGG organism pathway
Organism: Pseudomonas syringae pv. tagetis (Prokaryotes > Bacteria > other Gammaproteobacteria > Pseudomonas)
Derived from the reference map by orthology, which does not show that the pathway is active here.

## Reaction sequence 1
Step 1: L-Glutamate => gamma-L-Glutamyl-L-cysteine. ATP + L-Glutamate + L-Cysteine <=> ADP + Orthophosphate + gamma-L-Glutamyl-L-cysteine (R00894, EC 6.3.2.2). Catalysed by glutamate---cysteine ligase: gshA (MME58_00925).
Step 2: gamma-L-Glutamyl-L-cysteine => Glutathione. ATP + gamma-L-Glutamyl-L-cysteine + Glycine <=> ADP + Orthophosphate + Glutathione (R00497, EC 6.3.2.3). Catalysed by glutathione synthase: gshB (MME58_02075).

## Further reactions
  5-Oxoproline => L-Glutamate. ATP + 5-Oxoproline + 2 H2O <=> ADP + Orthophosphate + L-Glutamate (R00251, EC 3.5.2.9). Catalysed by 5-oxoprolinase (ATP-hydrolysing) subunit A: MME58_02125, MME58_14165, MME58_14225.
  NADPH + Glutathione disulfide => NADP+ + Glutathione. 2 Glutathione + NADP+ <=> Glutathione disulfide + NADPH + H+ (R00115, EC 1.8.1.7). Catalysed by glutathione reductase (NADPH): gorA (MME58_15180).
  Glutathione => Glutathione disulfide. Hydrogen peroxide + 2 Glutathione <=> Glutathione disulfide + 2 H2O (R00274, EC 1.11.1.9). Catalysed by glutathione peroxidase: MME58_04990, MME58_18590, MME58_18875.
  Glutathione => Cys-Gly + L-Glutamate. Glutathione + H2O <=> Cys-Gly + L-Glutamate (R00494, EC 3.4.19.13). Catalysed by gamma-glutamyltranspeptidase / glutathione hydrolase: ggt (MME58_03130), MME58_13975.
  Cys-Gly => Glycine + L-Cysteine. Cys-Gly + H2O <=> L-Cysteine + Glycine (R00899, EC 3.4.11.1, 3.4.11.2). Catalysed by leucyl aminopeptidase: MME58_05405; aminopeptidase N: pepN (MME58_08230).
  Glutathione + L-Amino acid => (5-L-Glutamyl)-L-amino acid + Cys-Gly. Glutathione + L-Amino acid <=> Cys-Gly + (5-L-Glutamyl)-L-amino acid (R01262, EC 2.3.2.2). Catalysed by gamma-glutamyltranspeptidase / glutathione hydrolase: ggt, MME58_13975.
  RX + Glutathione => R-S-Glutathione. RX + Glutathione <=> Halide + R-S-Glutathione (R03522, EC 2.5.1.18). Catalysed by glutathione S-transferase: MME58_03780, MME58_05870, MME58_06110, MME58_07920, MME58_09080, MME58_09400, MME58_13205, MME58_20915, MME58_22180.
  R-S-Glutathione => R-S-Cysteinylglycine + L-Glutamate. R-S-Glutathione + H2O <=> R-S-Cysteinylglycine + L-Glutamate (R03916, EC 2.3.2.2). Catalysed by gamma-glutamyltranspeptidase / glutathione hydrolase: ggt, MME58_13975.
  R-S-Cysteinylglycine => S-Substituted L-cysteine + Glycine. R-S-Cysteinylglycine + H2O <=> S-Substituted L-cysteine + Glycine (R04951, EC 3.4.11.1, 3.4.11.2). Catalysed by leucyl aminopeptidase: MME58_05405; aminopeptidase N: pepN.
  Glutathione <=> Cys-Gly + 5-Oxoproline (R11861, EC 4.3.2.7). Catalysed by glutathione-specific gamma-glutamylcyclotransferase: MME58_01165.
  NADP+ => NADPH. Isocitrate + NADP+ <=> 2-Oxoglutarate + CO2 + NADPH + H+ (R00267, EC 1.1.1.42). Catalysed by isocitrate dehydrogenase: MME58_16320.
  NADP+ => NADPH. 6-Phospho-D-gluconate + NADP+ <=> D-Ribulose 5-phosphate + CO2 + NADPH + H+ (R01528, EC 1.1.1.44). Catalysed by 6-phosphogluconate dehydrogenase: gnd (MME58_15230).
  NADP+ => NADPH. beta-D-Glucose 6-phosphate + NADP+ <=> D-Glucono-1,5-lactone 6-phosphate + NADPH + H+ (R02736, EC 1.1.1.363, 1.1.1.49). Catalysed by glucose-6-phosphate 1-dehydrogenase: zwf (MME58_05560), zwf (MME58_15225).
  L-Ornithine => Putrescine. L-Ornithine <=> Putrescine + CO2 (R00670, EC 4.1.1.17). Catalysed by ornithine decarboxylase: MME58_21820.
  Putrescine => Spermidine. S-Adenosylmethioninamine + Putrescine <=> 5'-Methylthioadenosine + Spermidine (R01920, EC 2.5.1.16). Catalysed by spermidine synthase: speE (MME58_09505).
  Cadaverine => Aminopropylcadaverine. S-Adenosylmethioninamine + Cadaverine <=> 5'-Methylthioadenosine + Aminopropylcadaverine (R08359, EC 2.5.1.16). Catalysed by spermidine synthase: speE.

Name of this pathway: Glutathione metabolism - Pseudomonas syringae pv. tagetis
KEGG pathway psyi00480
Class: Metabolism > Metabolism of other amino acids

## Modules complete in this genome
  Glutathione biosynthesis, glutamate => glutathione (M00118)
